One subsystem of Prokaryote_Universal (emmamglass/reconstructor), a genome-scale metabolic model of an organism or community that the file does not name: 3 reactions.
The model file names no subsystems; reactions are grouped by the subsystem or pathway that their identifiers have in BiGG, VMH, KEGG or MetaCyc, so a group may be only a fragment of its pathway.

reaction | equation | compartment | EC | gene rule | PMID
rxn41760_c | O2 + 4-Coumarate + FADH2 -> H2O + FAD + Caffeate | cytosol | - | - | -
3,4-Dihydroxy-L-phenylalanine ammonia-lyase | L-Dopa <-> NH3 + Caffeate | cytosol | 4.3.1.11, 4.3.1.23, 4.3.1.25 | - | -
rxn48031_c | O2 + L-Tyrosine + FADH2 -> H2O + FAD + L-Dopa | cytosol | - | - | -

Subsystem: coumarins biosynthesis (engineered)